1262934.0 (lanl/friendlyNets): Glycerophospholipid metabolism
Organism: Prevotella sp. CAG:732
4 reactions and 2 genes.
The model file names no subsystems; reactions are grouped by the subsystem or pathway that their identifiers have in BiGG, VMH, KEGG or MetaCyc, so a group may be only a fragment of its pathway.

1. sn-Glycero-3-phosphocholine glycerophosphohydrolase, EC 3.1.4.2, 3.1.4.46
   Glycerophosphocholine + H2O => Choline + H+ + Glycerol-3-phosphate  (cytosol)
   Genes: CDD20127.1

2. sn-Glycerol-3-phosphate:NADP+ 2-oxidoreductase, EC 1.1.1.94
   NADP + Glycerol-3-phosphate <=> Glycerone-phosphate + NADPH + H+  (cytosol)
   Genes: CDD20253.1

3. sn-Glycerol-3-phosphate:NAD+ 2-oxidoreductase, EC 1.1.1.8, 1.1.1.94
   NAD + Glycerol-3-phosphate <=> NADH + H+ + Glycerone-phosphate  (cytosol)
   Genes: CDD20253.1

4. sn-Glycero-3-phosphoethanolamine glycerophosphohydrolase, EC 3.1.4.2, 3.1.4.46
   Glycerophosphoethanolamine + H2O => Aminoethanol + H+ + Glycerol-3-phosphate  (cytosol)
   Genes: CDD20127.1